formaldehyde oxidation II (glutathione-dependent) in an organism or community that the file does not name
Subsystem of ec042 (PaulineGHG/aucomana), a genome-scale metabolic model of an organism or community that the file does not name. It holds 3 reactions and 3 genes.

- glutathione + formaldehyde => S-(hydroxymethyl)glutathione in the cytosol. S-(hydroxymethyl)glutathione synthase, no gene assigned.
- NAD(P)+ + S-(hydroxymethyl)glutathione => S-formylglutathione + NAD(P)H + H+ in the cytosol. S-(hydroxymethyl)glutathione dehydrogenase, encoded by EC042_0393.
- S-formylglutathione + H2O => H+ + formate + glutathione in the cytosol. S-Formylglutathione hydrolase, encoded by (EC042_0392) or (EC042_2387).